Folate biosynthesis in an organism or community that the file does not name
Subsystem of SRR9206360.asm1 (Gibbons-Lab/2021_microbiome_course_data), a genome-scale metabolic model of an organism or community that the file does not name. It holds 6 reactions and 4 genes.
The model file names no subsystems; reactions are grouped by the subsystem or pathway that their identifiers have in BiGG, VMH, KEGG or MetaCyc, so a group may be only a fragment of its pathway.

1. DACL
   4-aminobenzoate-glutamate + H2O + H+ <-> 4-Aminobenzoate + D-Glutamate  (cytosol)

2. Dihydropteroate synthase
   2 Amino 4 hydroxy 6 hydroxymethyl 7 8 dihydropteridine + 4-Aminobenzoate -> Dihydropteroate + H2O  (cytosol)
   Genes: k141_50_294

3. Dihydrofolate:NAD+ oxidoreductase, EC 1.5.1.3
   Folate + H+ + NADH -> 7,8-Dihydrofolate + NAD+  (cytosol)
   Genes: k141_24_105

4. Dihydroneopterin aldolase
   Dihydroneopterin -> 2 Amino 4 hydroxy 6 hydroxymethyl 7 8 dihydropteridine + Glycolaldehyde  (cytosol)
   Genes: k141_82_117 or k141_83_176

5. 5,6,7,8-Tetrahydrofolate:NAD+ oxidoreductase, EC 1.5.1.3
   Folate + 2 H+ + 2 NADH -> 2 NAD+ + 5,6,7,8-Tetrahydrofolate  (cytosol)
   Genes: k141_24_105

6. 5,6,7,8-Tetrahydrofolate:NADP+ oxidoreductase, EC 1.5.1.3
   Folate + 2 H+ + 2 NADPH -> 2 NADP+ + 5,6,7,8-Tetrahydrofolate  (cytosol)
   Genes: k141_24_105

Genes: k141_24_105, k141_82_117, k141_83_176, k141_50_294